Genome-scale model of Yarrowia lipolytica W29 (yhong075-sketch/iyali26_gem): Tyrosine metabolism
Organism: Yarrowia lipolytica
7 reactions and 10 genes.

1. 4-(2-Aminoethyl)-1,2-benzenediol:oxygen oxidoreductase(deaminating)(flavin-containing) (R2095), EC 1.4.3.-
   H2O + oxygen + Dopamine => ammonium + hydrogen peroxide + 3,4-Dihydroxyphenylacetaldehyde  (cytoplasm)
   Genes: YALI1_C25512g [YALI1C25512g] or YALI1_C31510g [YALI1C31510g]

2. 3,4-Dihydroxyphenylacetaldehyde:NAD+ oxidoreductase (R2096), EC 1.2.1.3, 1.2.1.5, 1.2.1.29, 1.2.1.39
   H2O + NAD + 3,4-Dihydroxyphenylacetaldehyde => H+_p+1 + NADH + 3,4-Dihydroxyphenylacetate  (cytoplasm)
   Genes: YALI1_D10197g [YALI1D10197g] or YALI1_F06858g [YALI1F06858g]

3. S-Adenosyl-L-methionine:catechol O-methyltransferase (R2094), EC 2.1.1.6
   S-adenosyl-L-methionine + 3,4-Dihydroxyphenylacetate => S-adenosyl-L-homocysteine + Homovanillate  (cytoplasm)
   Genes: YALI1_B04589g [YALI1B04589g]

4. S-Adenosyl-L-methionine:catechol O-methyltransferase (R2097), EC 2.1.1.6
   S-adenosyl-L-methionine + 3,4-dihydroxyphenylethyleneglycol => S-adenosyl-L-homocysteine + 3-methoxy-4-hydroxyphenylethyleneglycol  (cytoplasm)
   Genes: YALI1_B04589g [YALI1B04589g]

5. 3,4-dihydroxyphenylethyleneglycol:NAD+ oxidoreductase (R2100), EC 1.1.1.1, 1.1.1.284
   NAD + 3,4-dihydroxyphenylethyleneglycol => H+_p+1 + NADH + 3,4-dihydroxymandelaldehyde  (cytoplasm)
   Genes: COBRAProtein119 [YALI1A15227g] or YALI1_A16292g [YALI1A16292g] or YALI1_D33961g [YALI1D33961g] or COBRAProtein123 [YALI1E21128g] or YALI1_F13170g [YALI1F13170g]

6. 3,4-Dihydroxymandelaldehyde:NAD+ oxidoreductase (R2099), EC 1.2.1.3, 1.2.1.5
   H2O + NAD + 3,4-dihydroxymandelaldehyde => H+_p+1 + NADH + 3,4-dihydroxymandelate  (cytoplasm)
   Genes: YALI1_D10197g [YALI1D10197g] or YALI1_F06858g [YALI1F06858g]

7. S-Adenosyl-L-methionine:catechol O-methyltransferase (R2098), EC 2.1.1.6
   S-adenosyl-L-methionine + 3,4-dihydroxymandelate => S-adenosyl-L-homocysteine + 3-methoxy-4-hydroxymandelate  (cytoplasm)
   Genes: YALI1_B04589g [YALI1B04589g]

Genes: YALI1_B04589g, YALI1_C25512g, YALI1_C31510g, YALI1_D10197g, YALI1_F06858g, COBRAProtein119, YALI1_A16292g, YALI1_D33961g, COBRAProtein123, YALI1_F13170g